L-homocysteine biosynthesis in an organism or community that the file does not name
Subsystem of EL (cumbof/muODE), a genome-scale metabolic model of an organism or community that the file does not name. It holds 3 reactions and 2 genes.

1. O-acetyl-L-homoserine:methanethiol 3-amino-3-carboxypropyltransferase, EC 2.5.1.49
   MTTL + O-Acetyl-L-homoserine → H+ + L-Methionine + Acetate  (cytosol)
   Genes: CP001726_1_298
   KEGG R00651; MetaNetX MNXR95634

2. O-acetyl-L-homoserine:hydrogen sulfide S-(3-amino-3-carboxypropyl)transferase, EC 2.5.1.49
   O-Acetyl-L-homoserine + H2S → Homocysteine + Acetate  (cytosol)
   Genes: CP001726_1_298
   KEGG R01287; MetaNetX MNXR95631

3. O3-acetyl-L-serine:thiosulfate 2-amino-2-carboxyethyltransferase (reducing, L-cysteine-forming), EC 2.5.1.49
   O-Acetyl-L-serine + H2S2O3 + trdrd → H+ + Acetate + L-Cysteine + Sulfite + trdox  (cytosol)
   Genes: CP001726_1_2282 or CP001726_1_298
   KEGG R04859; MetaNetX MNXR95636

Genes: CP001726_1_298, CP001726_1_2282